One subsystem of Path2Models BMID000000140636, a genome-scale metabolic model of Bacteroides vulgatus (strain ATCC 8482 / DSM 1447 / NCTC 11154): 4 reactions and 6 genes.
The model assigns no subsystems; reactions are grouped by the KEGG pathway of their KEGG reaction, so a group may be only a fragment of its pathway. Arrows are two-way because the pipeline did not curate directions.

reaction | equation | compartment | EC | gene rule | PMID
acetyl-CoA:demethylphosphinothricin N-acetyltransferase | H(+) + CoA + N-acetyl demethylphosphinothricin <=> acetyl-CoA(4-) + demethyl-phosphinothricin | intracellular | 2.3.1.- | BVU_RS07395 [BVU_1461] | -
(2-Aminoethyl)phosphonate:pyruvate aminotransferase | (2-aminoethyl)phosphonic acid zwitterion + pyruvate <=> L-alanine zwitterion + phosphonoacetaldehyde | intracellular | 2.6.1.37 | BVU_RS15155 [BVU_3006] or MetaCyc_GH96_2998_MONOMER | -
2-Phosphonoacetaldehyde phosphonohydrolase | H2O + phosphonoacetaldehyde <=> H(+) + acetaldehyde + phosphate | intracellular | 3.11.1.1 | phnX [BVU_3007] or MetaCyc_GH96_2999_MONOMER | -
alpha-D-Ribose-1,2-cyclic-phosphate-5-phosphate + H2O <=> D-Ribose 1,5-bisphosphate | kegg_C20440 + H2O <=> alpha-D-ribose 1,5-bisphosphate | intracellular | 3.1.4.55 | BVU_RS11275 [BVU_2240] | -

Subsystem: Phosphonate and phosphinate metabolism